Glycine and Serine Metabolism in an organism or community that the file does not name
Subsystem of GCF_001423465 (apachecolab/GEM-Generation-Pipeline), a genome-scale metabolic model of an organism or community that the file does not name. It holds 9 reactions and 19 genes.
The model file names no subsystems; reactions are grouped by the subsystem or pathway that their identifiers have in BiGG, VMH, KEGG or MetaCyc, so a group may be only a fragment of its pathway.

1. Alanine glyoxylate aminotransferase  irreversible (AGTi), EC 2.6.1.44
   L-Alanine + Glyoxylate ⇌ Glycine + Pyruvate  (cytosol)
   Genes: WP_056842736.1

2. Glycine hydroxymethyltransferase, reversible (GHMT2r), EC 2.1.2.1
   L-Serine + 5,6,7,8-Tetrahydrofolate ⇌ Glycine + H2O + 5,10-Methylenetetrahydrofolate  (cytosol)
   Genes: WP_043192788.1 or WP_049861775.1

3. Glycine C-acetyltransferase (GLYAT), EC 2.3.1.29, 2.3.1.37
   Acetyl-CoA + Glycine ⇌ L-2-Amino-3-oxobutanoate + Coenzyme A  (cytosol)
   Genes: WP_056843886.1

4. Phosphoglycerate dehydrogenase (PGCD), EC 1.1.1.95
   3-Phospho-D-glycerate + Nicotinamide adenine dinucleotide → 3-Phosphohydroxypyruvate + H+ + Nicotinamide adenine dinucleotide - reduced  (cytosol)
   Genes: WP_049860260.1 or WP_056843074.1 or WP_056844926.1

5. Phosphoserine transaminase (PSERT), EC 2.6.1.52
   3-Phosphohydroxypyruvate + L-Glutamate → 2-Oxoglutarate + O-Phospho-L-serine  (cytosol)
   Genes: WP_056843464.1

6. Phosphoserine phosphatase (L-serine) (PSP_L), EC 3.1.3.3
   H2O + O-Phospho-L-serine → Phosphate + L-Serine  (cytosol)
   Genes: WP_056844556.1 or WP_056844692.1 or WP_177331283.1

7. L-serine dehydrogenase (LSERDHr), EC 1.1.1.276
   Nicotinamide adenine dinucleotide phosphate + L-Serine ⇌ 2-Aminomalonate semialdehyde + H+ + Nicotinamide adenine dinucleotide phosphate - reduced  (cytosol)
   Genes: WP_049862013.1 or WP_056843017.1

8. L-serine deaminase (SERD_L), EC 4.3.1.15, 4.3.1.17, 4.3.1.19
   L-Serine → Ammonium + Pyruvate  (cytosol)
   Genes: WP_056844313.1

9. Sarcosine oxidase (SARCOX), EC 1.5.3.1
   H2O + O2 + Sarcosine → Formaldehyde + Glycine + Hydrogen peroxide  (cytosol)
   Genes: WP_056842745.1 or (WP_043191317.1 and WP_049861776.1 and WP_056844421.1 and WP_056844422.1)